Transport, Nuclear in Homo sapiens
Subsystem of gimme_context_specific_model_expression_data_hippocampus-development-human-brain-10XV2_gencode (ToruOkadaOi/GEMcon), a genome-scale metabolic model of Homo sapiens. It holds 4 reactions.
The model file names no subsystems; reactions are grouped by the subsystem or pathway that their identifiers have in BiGG, VMH, KEGG or MetaCyc, so a group may be only a fragment of its pathway.

reaction | equation | compartment | EC | gene rule | PMID
DATPtn: DATP diffusion in nucleus | DATP [cytosol] <-> DATP [nucleus] | several | - | - | -
DCTPtn: DCTP diffusion in nucleus | DCTP [cytosol] <-> DCTP [nucleus] | several | - | - | -
DGTPtn: DGTP diffusion in nucleus | DGTP [cytosol] <-> DGTP [nucleus] | several | - | - | -
DTTPtn: DTTP diffusion in nucleus | DTTP [cytosol] <-> DTTP [nucleus] | several | - | - | -